A KEGG organism pathway
Organism: Undibacterium sp. YM2 (Prokaryotes > Bacteria > Betaproteobacteria > Undibacterium)
Projected from a reference pathway through KEGG orthologs, so not all of it need apply to this organism.
Only part of this genome's gene assignments is listed here.

Reaction sequence 1 (genes listed for only part of it):
1) Triacylglycerol => 1,2-Diacyl-sn-glycerol. Triacylglycerol + H2O <=> 1,2-Diacyl-sn-glycerol + Fatty acid (R02250, EC 3.1.1.3). Catalysed by triacylglycerol lipase: lipA (UNDYM_4709).
2) 1,2-Diacyl-sn-glycerol => 1-Acylglycerol. 1,2-Diacyl-sn-glycerol + H2O <=> 1-Acylglycerol + Fatty acid (R02687, EC 3.1.1.3). Catalysed by triacylglycerol lipase: lipA.
3) 1-Acylglycerol => Glycerol. Reaction R01351.

Further reactions:
- Glycerol => sn-Glycerol 3-phosphate. ATP + Glycerol <=> ADP + sn-Glycerol 3-phosphate (R00847, EC 2.7.1.30). Catalysed by glycerol kinase: glpK (UNDYM_5538).
- Acyl phosphate + sn-Glycerol 3-phosphate => 1-Acyl-sn-glycerol 3-phosphate. Acyl phosphate + sn-Glycerol 3-phosphate <=> 1-Acyl-sn-glycerol 3-phosphate + Orthophosphate (R12241, EC 2.3.1.275). Catalysed by acyl phosphate:glycerol-3-phosphate acyltransferase: plsY (UNDYM_1140).
- Acyl-[acyl-carrier protein] => Acyl phosphate. Acyl-[acyl-carrier protein] + Orthophosphate <=> Acyl phosphate + Acyl-carrier protein (R12240, EC 2.3.1.274). Catalysed by phosphate acyltransferase: plsX (UNDYM_2503).

This pathway is Glycerolipid metabolism - Undibacterium sp. YM2.
KEGG pathway uny00561
Class: Metabolism > Lipid metabolism
